Reactions with no subsystem in Clostridium acetobutylicum ATCC 824 (part 1 of 4)
Subsystem of Clostridium_acetobutylicum_ATCC_824_SEED_model (yw595/SEED), a genome-scale metabolic model of Clostridium acetobutylicum ATCC 824. It holds 525 reactions and 263 genes.

1. L-methionine S-oxide transport via ABC system (rxn05613)
   H2O [cytosol] + ATP [cytosol] + L-Methionine S-oxide [extracellular] -> ADP [cytosol] + Phosphate [cytosol] + H+ [cytosol] + L-Methionine S-oxide [cytosol]
   Genes: peg.1149 and peg.1150 and peg.1151

2. L-methionine:oxidized-thioredoxin S-oxidoreductase (rxn06077), EC 1.8.4.13
   H2O + L-Methionine + trdox <-> L-Methionine S-oxide + trdrd  (cytosol)
   Genes: peg.262

3. Ribonucleotide reductase: GDP (rxn05233), EC 1.17.4.1
   GDP + trdrd -> H2O + dGDP + trdox  (cytosol)
   Genes: peg.3399 and peg.3400

4. Ribonucleotide reductase: GTP (rxn05234), EC 1.17.4.2
   GTP + trdrd -> H2O + dGTP + trdox  (cytosol)
   Genes: (peg.1370) or (peg.649)

5. Biomass (bio00219)
   35.2379 H2O + 40.0531 ATP + 0.0128617 NAD + 0.0128617 NADP + 0.0128617 CoA + 0.0128617 FAD + 0.0128617 Pyridoxal phosphate + 0.0128617 S-Adenosyl-L-methionine + 0.303346 L-Glutamate + 0.0128617 Mn2+ + 0.475734 Glycine + 0.0128617 Zn2+ + 0.310965 L-Alanine + 0.0655116 GTP + 0.376206 L-Lysine + 0.172388 L-Aspartate + 0.0128617 GSH + 0.0128617 Sulfate + 0.224771 L-Arginine + 0.0403616 CTP + 0.303346 L-Glutamine + 0.251915 L-Serine + 0.0128617 TPP + 0.0128617 Cu2+ + 0.13191 L-Methionine + 0.0436068 UTP + 0.0128617 Ca2+ + 0.0633359 L-Tryptophan + 0.20477 L-Phenylalanine + 0.129053 L-Tyrosine + 0.0661932 L-Cysteine + 0.0128617 Tetrahydrofolate + 0.0128617 Cl- + 0.403826 L-Leucine + 0.0136128 dATP + 0.0128617 Putrescine + 0.095242 L-Histidine + 0.18715 L-Proline + 0.172388 L-Asparagine + 0.0128617 Co2+ + 0.357634 L-Valine + 0.217152 L-Threonine + 0.0128617 Calomide + 0.0128617 10-Formyltetrahydrofolate + 0.0128617 K+ + 0.0128617 Riboflavin + 0.0060945 dGTP + 0.0128617 Mg_Mg + 0.0128617 Spermidine + 0.314298 L-Isoleucine + 0.0128617 5-Methyltetrahydrofolate + 0.0060945 dCTP + 0.0136128 TTP + 0.00185936 Bactoprenyl diphosphate + 0.0128617 Fe2+ + 0.0128617 fe3 + 0.00185936 tcam + 0.0128617 ACP + 0.0114521 Phosphatidylglycerol dioctadecanoyl + 0.00185936 Peptidoglycan polymer (n subunits) + 0.00185936 glycerol teichoic acid (n=45), linked, unsubstituted + 0.00185936 glycerol teichoic acid (n=45), linked, D-ala substituted + 0.00185936 glycerol teichoic acid (n=45), linked, glucose substituted + 0.0114521 Diisoheptadecanoylphosphatidylglycerol + 0.0114521 Dianteisoheptadecanoylphosphatidylglycerol + 0.00185936 Stearoyllipoteichoic acid (n=24), linked, unsubstituted + 0.00185936 Isoheptadecanoyllipoteichoic acid (n=24), linked, unsubstituted + 0.00185936 Anteisoheptadecanoyllipoteichoic acid (n=24), linked, unsubstituted + 0.00185936 Stearoyllipoteichoic acid (n=24), linked, glucose substituted + 0.00185936 Isoheptadecanoyllipoteichoic acid (n=24), linked, glucose substituted + 0.00185936 Anteisoheptadecanoyllipoteichoic acid (n=24), linked, glucose substituted + 0.00185936 Stearoyllipoteichoic acid (n=24), linked, N-acetyl-D-glucosamine + 0.00185936 Isoheptadecanoyllipoteichoic acid (n=24), linked, N-acetyl-D-glucosamine + 0.00185936 Anteisoheptadecanoyllipoteichoic acid (n=24), linked, N-acetyl-D-glucosamine + 0.00185936 Stearoyllipoteichoic acid (n=24), linked, D-alanine substituted + 0.00185936 Isoheptadecanoyllipoteichoic acid (n=24), linked, D-alanine substituted + 0.00185936 Anteisoheptadecanoyllipoteichoic acid (n=24), linked, D-alanine substituted + 0.0114521 Stearoylcardiolipin (B. subtilis) + 0.0114521 Isoheptadecanoylcardiolipin (B. subtilis) + 0.0114521 Anteisoheptadecanoylcardiolipin (B. subtilis) + Protein biosynthesis + DNA replication + RNA transcription -> 40 ADP + 39.9871 Phosphate + 0.163408 PPi + 40 H+ + 0.0128617 Dimethylbenzimidazole + 0.0128617 Cobinamide + Biomass + 0.0128617 apo-ACP + 0.00743743 Peptidoglycan polymer (n-1 subunits)  (cytosol)
   Genes: UNIVERSAL

6. ATP:cobinamide Cobeta-adenosyltransferase (rxn05029), EC 2.5.1.17
   ATP + Cobinamide <-> Triphosphate + Adenosyl cobinamide  (cytosol)
   Genes: GAPFILLING

7. adenylate kinase (Inorganic triphosphate) (rxn10052), EC 2.7.4.3
   AMP + H+ + Triphosphate <-> ADP + PPi  (cytosol)
   Genes: peg.3240

8. [Acyl-carrier-protein] 4'-pantetheine-phosphohydrolase (rxn06022), EC 3.1.4.14
   H2O + ACP <-> Phosphopantetheine + apo-ACP  (cytosol)
   Genes: GAPFILLING

9. Peptidoglycan subunit synthesis (rxn10199)
   Undecaprenyl-diphospho-N-acetylmuramoyl--N-acetylglucosamine-L-ala-D-glu-meso-2-6-diaminopimeloyl-D-ala-D-ala + Peptidoglycan polymer (n-1 subunits) <-> Bactoprenyl diphosphate + Peptidoglycan polymer (n subunits)  (cytosol)
   Genes: (peg.2446) or (peg.75)

10. Teichoic acid (unsubstituted) export (rxn10194), EC 3.6.3.40
   Prenol-45n teichoic acid + Peptidoglycan polymer (n-1 subunits) <-> Undecaprenylphosphate + glycerol teichoic acid (n=45), linked, unsubstituted  (cytosol)
   Genes: INITIALGAPFILLING

11. UDPMurAc(oyl-L-Ala-D-gamma-Glu-L-Lys-D-Ala-D-Ala):undecaprenyl- (rxn03903), EC 2.7.8.13
   Undecaprenylphosphate + UDPMurAc(oyl-L-Ala-D-gamma-Glu-L-Lys-D-Ala-D-Ala) <-> UMP + MurAc(oyl-L-Ala-D-gamma-Glu-L-Lys-D-Ala-D-Ala)-diphospho- undecaprenol  (cytosol)
   Genes: peg.2274

12. ATP:nucleoside-phosphate phosphotransferase (rxn00119), EC 2.7.4.4
   ATP + UMP <-> ADP + UDP  (cytosol)
   Genes: peg.1943

13. UDP-N-acetylglucosamine:undecaprenylphosphate N-acetylglucosamine -1-phosphate transferase (rxn08040), EC 2.7.8.33
   UDP-N-acetylglucosamine + Undecaprenylphosphate <-> UMP + Undecaprenyl diphospho N-acetyl-glucosamine  (cytosol)
   Genes: peg.3007

14. UDPMurAc(oyl-L-Ala-D-gamma-Glu-L-Lys-D-Ala-D-Ala):undecaprenyl- (rxn03904), EC 2.7.8.13
   Undecaprenylphosphate + UDP-N-acetylmuramoyl-L-alanyl-D-glutamyl-6-carboxy-L-lysyl-D-alanyl- D-alanine <-> UMP + Undecaprenyl-diphospho-N-acetylmuramoyl-L-alanyl-D-glutamyl-meso-2-6-diaminopimeloyl-D-alanyl-D-alanine  (cytosol)
   Genes: peg.2274

15. TECA4S (rxn10197)
   H2O + 30 UDP-glucose + 30 UDP-N-acetyl-D-galactosamine <-> 30 UDP + 30 UMP + tcam  (cytosol)
   Genes: INITIALGAPFILLING

16. UDP-N-acetylglucosamine-N-acetylmuramyl-(pentapeptide)pyrophosphoryl-undecaprenol N-acetylglucosamine transferase (rxn03408), EC 2.4.1.227
   UDP-N-acetylglucosamine + Undecaprenyl-diphospho-N-acetylmuramoyl-L-alanyl-D-glutamyl-meso-2-6-diaminopimeloyl-D-alanyl-D-alanine <-> UDP + Undecaprenyl-diphospho-N-acetylmuramoyl--N-acetylglucosamine-L-ala-D-glu-meso-2-6-diaminopimeloyl-D-ala-D-ala  (cytosol)
   Genes: peg.2377

17. UDP-N-acetyl-D-mannosamine:N-acetyl-beta-D- (rxn03852), EC 2.4.1.187
   UDP-N-acetyl-D-mannosamine + Undecaprenyl diphospho N-acetyl-glucosamine <-> UDP + N-Acetyl-beta-D-mannosaminyl-1,4-N-acetyl-D- glucosaminyldiphosphoundecaprenol  (cytosol)
   Genes: peg.2462

18. CDP-glycerol:poly(glycerophosphate) glycerophosphotransferase (rxn10192), EC 2.7.8.12
   45 CDPglycerol + N-Acetyl-beta-D-mannosaminyl-1,4-N-acetyl-D- glucosaminyldiphosphoundecaprenol <-> 45 CMP + Prenol-45n teichoic acid  (cytosol)
   Genes: INITIALGAPFILLING

19. D-alanine-poly(phosphoribitol) ligase (rxn10191), EC 6.1.1.13
   45 ATP + 45 D-Alanine + Prenol-45n teichoic acid -> 45 PPi + 45 AMP + Prenol-45n teichoic acid-alanine substituted  (cytosol)
   Genes: INITIALGAPFILLING

20. Teichoic acid (D-alanine substituted) export (rxn10196), EC 3.6.3.40
   Prenol-45n teichoic acid-alanine substituted + Peptidoglycan polymer (n-1 subunits) <-> Undecaprenylphosphate + glycerol teichoic acid (n=45), linked, D-ala substituted  (cytosol)
   Genes: INITIALGAPFILLING

21. Teichoic acid (glucose substituted) export (rxn10195), EC 3.6.3.40
   Prenol-45n teichoic acid-glucose substituted + Peptidoglycan polymer (n-1 subunits) <-> Undecaprenylphosphate + glycerol teichoic acid (n=45), linked, glucose substituted  (cytosol)
   Genes: INITIALGAPFILLING

22. Poly(glycerol-phosphate) alpha-glucosyltransferase (rxn10193), EC 2.4.1.52
   45 UDP-glucose + Prenol-45n teichoic acid <-> 45 UDP + Prenol-45n teichoic acid-glucose substituted  (cytosol)
   Genes: INITIALGAPFILLING

23. UDP-N-acetylglucosamine-N-acetylmuramyl-(pentapeptide)pyrophosphoryl-undecaprenol N-acetylglucosamine transferase (rxn03933), EC 2.4.1.227
   UDP-N-acetylglucosamine + MurAc(oyl-L-Ala-D-gamma-Glu-L-Lys-D-Ala-D-Ala)-diphospho- undecaprenol <-> UDP + Undecaprenyl-diphospho-N-acetylmuramoyl-(N-acetylglucosamine)-L-alanyl-gamma-D-glutamyl-L-lysyl-D-alanyl-D-alanine  (cytosol)
   Genes: peg.2377

24. Ribonucleotide reductase: ADP (rxn05231), EC 1.17.4.1
   ADP + trdrd -> H2O + dADP + trdox  (cytosol)
   Genes: peg.3399 and peg.3400

25. guanylate kinase (GMP:dATP) (rxn09562), EC 2.7.4.8
   dATP + GMP <-> GDP + dADP  (cytosol)
   Genes: peg.1873

26. 2'-Deoxycytidine diphosphate:oxidized-thioredoxin 2'-oxidoreductase (rxn06076), EC 1.17.4.1
   CDP + trdrd -> H2O + dCDP + trdox  (cytosol)
   Genes: peg.3399 and peg.3400

27. Ribonucleotide reductase: ATP (rxn05232), EC 1.17.4.2
   ATP + trdrd -> H2O + dATP + trdox  (cytosol)
   Genes: (peg.1370) or (peg.649)

28. 2'-Deoxyuridine 5'-diphosphate:oxidized-thioredoxin (rxn06075), EC 1.17.4.1
   UDP + trdrd -> H2O + dUDP + trdox  (cytosol)
   Genes: peg.3399 and peg.3400

29. ATP:dTMP phosphotransferase (rxn01517), EC 2.7.4.4
   ATP + dUMP <-> ADP + dUDP  (cytosol)
   Genes: peg.1943

30. Ribonucleotide reductase: UTP (rxn05236), EC 1.17.4.2
   UTP + trdrd -> H2O + dUTP + trdox  (cytosol)
   Genes: (peg.1370) or (peg.649)

31. hydrogen peroxide reductase (thioredoxin) (rxn09296), EC 1.11.1.-
   H2O2 + trdrd -> 2 H2O + trdox  (cytosol)
   Genes: (peg.1703) or (peg.3212) or (peg.989)

32. Ribonucleotide reductase: CTP (rxn05235), EC 1.17.4.2
   CTP + trdrd -> H2O + dCTP + trdox  (cytosol)
   Genes: (peg.1370) or (peg.649)

33. Lysophospholipase L2 (2-acylglycerophosphoglycerol, n-C18:1) (rxn08851), EC 3.1.1.5
   H2O + 2-Acyl-sn-glycero-3-phosphoglycerol octadec-11-enoyl <-> H+ + Glycerophosphoglycerol + octadecenoate  (cytosol)
   Genes: (peg.131) or (peg.2392)

34. Lysophospholipase L1 (2-acylglycerophosphoglycerol, n-C14:0) (periplasm) (rxn08811), EC 3.1.1.5
   H2O + 1-Acyl-sn-glycero-3-phosphoglycerol tetradecanoyl <-> H+ + Glycerophosphoglycerol + Myristic acid  (cytosol)
   Genes: (peg.131) or (peg.2392)

35. Glycerophosphodiester phosphodiesterase (Glycerophosphoglycerol) (rxn08669), EC 3.1.4.46
   H2O + Glycerophosphoglycerol <-> Glycerol-3-phosphate + Glycerol  (cytosol)
   Genes: (peg.14) or (peg.599)

36. glycerol-3-phosphate acyltransferase (C14:1) (rxn08548), EC 2.3.1.15
   Glycerol-3-phosphate + Tetradecenoyl-ACP -> ACP + 1-tetradec-7-enoyl-sn-glycerol 3-phosphate  (cytosol)
   Genes: peg.1901 and peg.2643

37. 2-methylpropionyl-CoA:[acyl-carrier-protein] transferase (rxn05408), EC 2.3.1.0
   Isobutyryl-CoA + ACP <-> CoA + isobutyryl-ACP  (cytosol)
   Genes: peg.3687

38. 2-methylpropionyl-ACP:malonyl-[acyl-carrier-protein] C-acyltransferase (decarboxylating) (rxn05409), EC 2.3.1.0
   H+ + Malonyl-acyl-carrierprotein- + isobutyryl-ACP -> CO2 + ACP + 4-methyl-3-oxo-pentanoyl-ACP  (cytosol)
   Genes: (peg.2156 and peg.3690) or (peg.3685 and peg.3690)

39. 2-methylbutanoyl-CoA:[acyl-carrier-protein] transferase (rxn05358), EC 2.3.1.0
   2-Methylbutyryl-CoA + ACP <-> CoA + 2-methylbutyryl-ACP  (cytosol)
   Genes: peg.3687

40. 4-methyl-3-oxo-hexanoyl-ACP:malonyl-[acyl-carrier-protein] C-acyltransferase (decarboxylating) (rxn05359), EC 2.3.1.0
   H+ + Malonyl-acyl-carrierprotein- + 2-methylbutyryl-ACP -> CO2 + ACP + 4-methyl-3-oxo-hexanoyl-ACP  (cytosol)
   Genes: (peg.2156 and peg.3690) or (peg.3685 and peg.3690)

41. 3-methylbutanoyl-CoA:[acyl-carrier-protein] transferase (rxn05383), EC 2.3.1.0
   Isovaleryl-CoA + ACP <-> CoA + isovaleryl-ACP  (cytosol)
   Genes: peg.3687

42. 3-methylbutanoyl-ACP:malonyl-[acyl-carrier-protein] C-acyltransferase (decarboxylating) (rxn05384), EC 2.3.1.0
   H+ + Malonyl-acyl-carrierprotein- + isovaleryl-ACP -> CO2 + ACP + 5-methyl-3-oxo-hexanoyl-ACP  (cytosol)
   Genes: (peg.2156 and peg.3690) or (peg.3685 and peg.3690)

43. 14-methyl-pentadecanoyl-ACP:[acyl-carrier-protein] transferase (rxn05456), EC 2.3.1.0
   CoA + 14-methyl-pentadecanoyl-ACP <-> fa6coa + ACP  (cytosol)
   Genes: peg.3687

44. isohexadecanoyl-1-acylglycerol-3-phosphate O-acyltransferase (rxn10219), EC 2.3.1.51
   fa6coa + 1-isohexadecanoyl-sn-glycerol 3-phosphate -> CoA + 1,2-diisohexadecanoyl-sn-glycerol 3-phosphate  (cytosol)
   Genes: peg.1130

45. isohexadecanoyl-phosphatidate cytidylyltransferase (rxn10225), EC 2.7.7.41
   CTP + 1,2-diisohexadecanoyl-sn-glycerol 3-phosphate <-> PPi + CDP-1,2-diisohexadecanoylglycerol  (cytosol)
   Genes: peg.1946

46. isohexadecanoyl-CDPdiacylglycerol:sn-glycerol-3-phosphate 3-phosphatidyltransferase (rxn10264), EC 2.7.8.5
   Glycerol-3-phosphate + CDP-1,2-diisohexadecanoylglycerol <-> CMP + Diisohexadecanoylphosphatidylglycerophosphate  (cytosol)
   Genes: (peg.1968) or (peg.3708)

47. isohexadecanoyl-Phosphatidylglycerophosphate phosphohydrolase (rxn10270), EC 3.1.3.27
   H2O + Diisohexadecanoylphosphatidylglycerophosphate -> Phosphate + H+ + Diisohexadecanoylphosphatidylglycerol  (cytosol)
   Genes: peg.2581

48. isohexadecanoyl-cardiolipin synthase (rxn10342)
   2 Diisohexadecanoylphosphatidylglycerol <-> Glycerol + Isohexadecanoylcardiolipin (B. subtilis)  (cytosol)
   Genes: peg.3437

49. anteisoheptadecanoyl-cardiolipin synthase (rxn10338)
   2 Dianteisoheptadecanoylphosphatidylglycerol <-> Glycerol + Anteisoheptadecanoylcardiolipin (B. subtilis)  (cytosol)
   Genes: peg.3437

50. anteisopentadecanoyl-cardiolipin synthase (rxn10341)
   2 Dianteisopentadecanoylphosphatidylglycerol <-> Glycerol + Anteisopentadecanoylcardiolipin (B. subtilis)  (cytosol)
   Genes: peg.3437

51. isopentadecanoyl-cardiolipin synthase (rxn10340)
   2 Diisopentadecanoylphosphatidylglycerol <-> Glycerol + Isopentadecanoylcardiolipin (B. subtilis)  (cytosol)
   Genes: peg.3437

52. stearoyl-cardiolipin synthase (rxn10336)
   2 Phosphatidylglycerol dioctadecanoyl <-> Glycerol + Stearoylcardiolipin (B. subtilis)  (cytosol)
   Genes: peg.3437

53. isotetradecanoyl-cardiolipin synthase (rxn10339)
   2 Diisotetradecanoylphosphatidylglycerol <-> Glycerol + Isotetradecanoylcardiolipin (B. subtilis)  (cytosol)
   Genes: peg.3437

54. glycerol transport in/out via diffusion reversible (rxn05581)
   Glycerol [cytosol] <-> Glycerol [extracellular]
   Genes: (peg.1477) or (peg.935)

55. myristoyl-cardiolipin synthase (rxn10335)
   2 Phosphatidylglycerol ditetradecanoyl <-> Glycerol + Myristoylcardiolipin (B. subtilis)  (cytosol)
   Genes: peg.3437

56. palmitoyl-cardiolipin synthase (rxn10334)
   2 Phosphatidylglycerol dihexadecanoyl <-> Glycerol + Palmitoylcardiolipin (B. subtilis)  (cytosol)
   Genes: peg.3437

57. isoheptadecanoyl-cardiolipin synthase (rxn10337)
   2 Diisoheptadecanoylphosphatidylglycerol <-> Glycerol + Isoheptadecanoylcardiolipin (B. subtilis)  (cytosol)
   Genes: peg.3437

58. isohexadecanoyl-CDPdiacylglycerol-serine O-phosphatidyltransferase (rxn10231), EC 2.7.8.8
   L-Serine + CDP-1,2-diisohexadecanoylglycerol -> CMP + H+ + Diisohexadecanoylphosphatidylserine  (cytosol)
   Genes: (peg.842) or (peg.963)

59. isohexadecanoyl-Diacylglycerol kinase (rxn10258), EC 2.7.1.107
   ATP + 1,2-Diisohexadecanoyl-sn-glycerol <-> ADP + 1,2-diisohexadecanoyl-sn-glycerol 3-phosphate  (cytosol)
   Genes: peg.1454

60. isohexadecanoyl-glycerol-3-phosphate O-acyltransferase (rxn10210), EC 2.3.1.15
   Glycerol-3-phosphate + fa6coa -> CoA + 1-isohexadecanoyl-sn-glycerol 3-phosphate  (cytosol)
   Genes: peg.1901 and peg.2643

61. 12-methyl-tridecanoyl-ACP:[acyl-carrier-protein] transferase (rxn05455), EC 2.3.1.0
   CoA + 12-methyl-tridecanoyl-ACP <-> fa1coa + ACP  (cytosol)
   Genes: peg.3687

62. isotetradecanoyl-glycerol-3-phosphate O-acyltransferase (rxn10207), EC 2.3.1.15
   Glycerol-3-phosphate + fa1coa -> CoA + 1-isotetradecanoyl-sn-glycerol 3-phosphate  (cytosol)
   Genes: peg.1901 and peg.2643

63. isotetradecanoyl-1-acylglycerol-3-phosphate O-acyltransferase (rxn10216), EC 2.3.1.51
   fa1coa + 1-isotetradecanoyl-sn-glycerol 3-phosphate -> CoA + 1,2-diisotetradecanoyl-sn-glycerol 3-phosphate  (cytosol)
   Genes: peg.1130

64. isotetradecanoyl-Diacylglycerol kinase (rxn10255), EC 2.7.1.107
   ATP + 1,2-Diisotetradecanoyl-sn-glycerol <-> ADP + 1,2-diisotetradecanoyl-sn-glycerol 3-phosphate  (cytosol)
   Genes: peg.1454

65. isotetradecanoyl-phosphatidate cytidylyltransferase (rxn10222), EC 2.7.7.41
   CTP + 1,2-diisotetradecanoyl-sn-glycerol 3-phosphate <-> PPi + CDP-1,2-diisotetradecanoylglycerol  (cytosol)
   Genes: peg.1946

66. isotetradecanoyl-CDPdiacylglycerol-serine O-phosphatidyltransferase (rxn10228), EC 2.7.8.8
   L-Serine + CDP-1,2-diisotetradecanoylglycerol -> CMP + H+ + Diisotetradecanoylphosphatidylserine  (cytosol)
   Genes: (peg.842) or (peg.963)

67. isotetradecanoyl-CDPdiacylglycerol:sn-glycerol-3-phosphate 3-phosphatidyltransferase (rxn10261), EC 2.7.8.5
   Glycerol-3-phosphate + CDP-1,2-diisotetradecanoylglycerol <-> CMP + Diisotetradecanoylphosphatidylglycerophosphate  (cytosol)
   Genes: (peg.1968) or (peg.3708)

68. isotetradecanoyl-Phosphatidylglycerophosphate phosphohydrolase (rxn10267), EC 3.1.3.27
   H2O + Diisotetradecanoylphosphatidylglycerophosphate -> Phosphate + H+ + Diisotetradecanoylphosphatidylglycerol  (cytosol)
   Genes: peg.2581

69. tetradecanoyl-ACP:[acyl-carrier-protein] transferase (rxn05457), EC 2.3.1.1
   CoA + Myristoyl-ACP <-> Myristoyl-CoA + ACP  (cytosol)
   Genes: peg.3687

70. myristoyl-glycerol-3-phosphate O-acyltransferase (rxn10203), EC 2.3.1.15
   Glycerol-3-phosphate + Myristoyl-CoA -> CoA + 1-tetradecanoyl-sn-glycerol 3-phosphate  (cytosol)
   Genes: peg.1901 and peg.2643

71. Lysophospholipase L1 (2-acylglycerophosphotidate, n-C14:0) (periplasm) (rxn08797), EC 3.1.1.5
   H2O + 1-tetradecanoyl-sn-glycerol 3-phosphate <-> H+ + Glycerol-3-phosphate + Myristic acid  (cytosol)
   Genes: (peg.131) or (peg.2392)

72. glycerol-3-phosphate acyltransferase (C12:0) (rxn08546), EC 2.3.1.15
   Glycerol-3-phosphate + Dodecanoyl-ACP -> ACP + 1-dodecanoyl-sn-glycerol 3-phosphate  (cytosol)
   Genes: peg.1901 and peg.2643

73. hexadecanoyl-ACP:[acyl-carrier-protein] transferase (rxn05458), EC 2.3.1.2
   CoA + hexadecanoyl-acp <-> Palmitoyl-CoA + ACP  (cytosol)
   Genes: peg.3687

74. palmitoyl-glycerol-3-phosphate O-acyltransferase (rxn10202), EC 2.3.1.15
   Glycerol-3-phosphate + Palmitoyl-CoA -> CoA + 1-hexadecanoyl-sn-glycerol 3-phosphate  (cytosol)
   Genes: peg.1901 and peg.2643

75. Lysophospholipase L1 (2-acylglycerophosphotidate, n-C16:0) (periplasm) (rxn08799), EC 3.1.1.5
   H2O + 1-hexadecanoyl-sn-glycerol 3-phosphate <-> H+ + Glycerol-3-phosphate + Palmitate  (cytosol)
   Genes: (peg.131) or (peg.2392)

76. Phosphatidylglycerol synthase (n-C16:1) (rxn09112), EC 2.7.8.5
   Glycerol-3-phosphate + CDP-1,2-dihexadec-9-enoylglycerol <-> CMP + Phosphatidylglycerophosphate dihexadec-9-enoyl  (cytosol)
   Genes: (peg.1968) or (peg.3708)

77. phosphatidylglycerol phosphate phosphatase (n-C16:1) (rxn09105), EC 3.1.3.27
   H2O + Phosphatidylglycerophosphate dihexadec-9-enoyl -> Phosphate + H+ + Phosphatidylglycerol dihexadec-9-enoyl  (cytosol)
   Genes: peg.2581

78. Lysophospholipase L1 (2-acylglycerophosphotidate, n-C16:1) (periplasm) (rxn08800), EC 3.1.1.5
   H2O + 1-hexadec-9-enoyl-sn-glycerol 3-phosphate <-> H+ + Glycerol-3-phosphate + hexadecenoate  (cytosol)
   Genes: (peg.131) or (peg.2392)

79. anteisopentadecanoyl-glycerol-3-phosphate O-acyltransferase (rxn10209), EC 2.3.1.15
   Glycerol-3-phosphate + fa4coa -> CoA + 1-anteisopentadecanoyl-sn-glycerol 3-phosphate  (cytosol)
   Genes: peg.1901 and peg.2643

80. anteisopentadecanoyl-1-acylglycerol-3-phosphate O-acyltransferase (rxn10218), EC 2.3.1.51
   fa4coa + 1-anteisopentadecanoyl-sn-glycerol 3-phosphate -> CoA + 1,2-dianteisopentadecanoyl-sn-glycerol 3-phosphate  (cytosol)
   Genes: peg.1130

81. anteisopentadecanoyl-Diacylglycerol kinase (rxn10257), EC 2.7.1.107
   ATP + 1,2-Dianteisopentadecanoyl-sn-glycerol <-> ADP + 1,2-dianteisopentadecanoyl-sn-glycerol 3-phosphate  (cytosol)
   Genes: peg.1454

82. anteisopentadecanoyl-phosphatidate cytidylyltransferase (rxn10224), EC 2.7.7.41
   CTP + 1,2-dianteisopentadecanoyl-sn-glycerol 3-phosphate <-> PPi + CDP-1,2-dianteisopentadecanoylglycerol  (cytosol)
   Genes: peg.1946

83. anteisopentadecanoyl-CDPdiacylglycerol-serine O-phosphatidyltransferase (rxn10230), EC 2.7.8.8
   L-Serine + CDP-1,2-dianteisopentadecanoylglycerol -> CMP + H+ + Dianteisopentadecanoylphosphatidylserine  (cytosol)
   Genes: (peg.842) or (peg.963)

84. anteisopentadecanoyl-CDPdiacylglycerol:sn-glycerol-3-phosphate 3-phosphatidyltransferase (rxn10263), EC 2.7.8.5
   Glycerol-3-phosphate + CDP-1,2-dianteisopentadecanoylglycerol <-> CMP + Dianteisopentadecanoylphosphatidylglycerophosphate  (cytosol)
   Genes: (peg.1968) or (peg.3708)

85. anteisopentadecanoyl-Phosphatidylglycerophosphate phosphohydrolase (rxn10269), EC 3.1.3.27
   H2O + Dianteisopentadecanoylphosphatidylglycerophosphate -> Phosphate + H+ + Dianteisopentadecanoylphosphatidylglycerol  (cytosol)
   Genes: peg.2581

86. Lysophospholipase L2 (2-acylglycerophosphotidate, n-C18:1) (rxn08823), EC 3.1.1.5
   H2O + 2-octadec-11-enoyl-sn-glycerol 3-phosphate <-> H+ + Glycerol-3-phosphate + octadecenoate  (cytosol)
   Genes: (peg.131) or (peg.2392)

87. Lysophospholipase L2 (2-acylglycerophosphotidate, n-C14:1) (rxn08819), EC 3.1.1.5
   H2O + 2-tetradec-7-enoyl-sn-glycerol 3-phosphate <-> H+ + Glycerol-3-phosphate + tetradecenoate  (cytosol)
   Genes: (peg.131) or (peg.2392)

88. Phosphatidylglycerol synthase (n-C18:0) (rxn09113), EC 2.7.8.5
   Glycerol-3-phosphate + CDP-1,2-dioctadecanoylglycerol <-> CMP + Phosphatidylglycerophosphate dioctadecanoyl  (cytosol)
   Genes: (peg.1968) or (peg.3708)

89. phosphatidylglycerol phosphate phosphatase (n-C18:0) (rxn09106), EC 3.1.3.27
   H2O + Phosphatidylglycerophosphate dioctadecanoyl -> Phosphate + H+ + Phosphatidylglycerol dioctadecanoyl  (cytosol)
   Genes: peg.2581

90. glycerol-3-phosphate acyltransferase (C18:0) (rxn08551), EC 2.3.1.15
   Glycerol-3-phosphate + Octadecanoyl-ACP -> ACP + 1-octadecanoyl-sn-glycerol 3-phosphate  (cytosol)
   Genes: peg.1901 and peg.2643

91. 13-methyl-tetra-decanoyl-ACP:[acyl-carrier-protein] transferase (rxn05453), EC 2.3.1.0
   CoA + 13-methyl-tetra-decanoyl-ACP <-> fa3coa + ACP  (cytosol)
   Genes: peg.3687

92. isopentadecanoyl-1-acylglycerol-3-phosphate O-acyltransferase (rxn10217), EC 2.3.1.51
   fa3coa + 1-isopentadecanoyl-sn-glycerol 3-phosphate -> CoA + 1,2-diisopentadecanoyl-sn-glycerol 3-phosphate  (cytosol)
   Genes: peg.1130

93. isopentadecanoyl-Diacylglycerol kinase (rxn10256), EC 2.7.1.107
   ATP + 1,2-Diisopentadecanoyl-sn-glycerol <-> ADP + 1,2-diisopentadecanoyl-sn-glycerol 3-phosphate  (cytosol)
   Genes: peg.1454

94. isopentadecanoyl-phosphatidate cytidylyltransferase (rxn10223), EC 2.7.7.41
   CTP + 1,2-diisopentadecanoyl-sn-glycerol 3-phosphate <-> PPi + CDP-1,2-diisopentadecanoylglycerol  (cytosol)
   Genes: peg.1946

95. isopentadecanoyl-CDPdiacylglycerol:sn-glycerol-3-phosphate 3-phosphatidyltransferase (rxn10262), EC 2.7.8.5
   Glycerol-3-phosphate + CDP-1,2-diisopentadecanoylglycerol <-> CMP + Diisopentadecanoylphosphatidylglycerophosphate  (cytosol)
   Genes: (peg.1968) or (peg.3708)

96. isopentadecanoyl-Phosphatidylglycerophosphate phosphohydrolase (rxn10268), EC 3.1.3.27
   H2O + Diisopentadecanoylphosphatidylglycerophosphate -> Phosphate + H+ + Diisopentadecanoylphosphatidylglycerol  (cytosol)
   Genes: peg.2581

97. isopentadecanoyl-CDPdiacylglycerol-serine O-phosphatidyltransferase (rxn10229), EC 2.7.8.8
   L-Serine + CDP-1,2-diisopentadecanoylglycerol -> CMP + H+ + Diisopentadecanoylphosphatidylserine  (cytosol)
   Genes: (peg.842) or (peg.963)

98. isopentadecanoyl-glycerol-3-phosphate O-acyltransferase (rxn10208), EC 2.3.1.15
   Glycerol-3-phosphate + fa3coa -> CoA + 1-isopentadecanoyl-sn-glycerol 3-phosphate  (cytosol)
   Genes: peg.1901 and peg.2643

99. 14-methyl-hexa-decanoyl-ACP:[acyl-carrier-protein] transferase (rxn05452), EC 2.3.1.0
   CoA + 14-methyl-hexa-decanoyl-ACP <-> fa12coa + ACP  (cytosol)
   Genes: peg.3687

100. anteisoheptadecanoyl-1-acylglycerol-3-phosphate O-acyltransferase (rxn10215), EC 2.3.1.51
   fa12coa + 1-anteisoheptadecanoyl-sn-glycerol 3-phosphate -> CoA + 1,2-dianteisoheptadecanoyl-sn-glycerol 3-phosphate  (cytosol)
   Genes: peg.1130

101. anteisoheptadecanoyl-Diacylglycerol kinase (rxn10254), EC 2.7.1.107
   ATP + 1,2-Dianteisoheptadecanoyl-sn-glycerol <-> ADP + 1,2-dianteisoheptadecanoyl-sn-glycerol 3-phosphate  (cytosol)
   Genes: peg.1454

102. anteisoheptadecanoyl-phosphatidate cytidylyltransferase (rxn10221), EC 2.7.7.41
   CTP + 1,2-dianteisoheptadecanoyl-sn-glycerol 3-phosphate <-> PPi + CDP-1,2-dianteisoheptadecanoylglycerol  (cytosol)
   Genes: peg.1946

103. anteisoheptadecanoyl-CDPdiacylglycerol-serine O-phosphatidyltransferase (rxn10227), EC 2.7.8.8
   L-Serine + CDP-1,2-dianteisoheptadecanoylglycerol -> CMP + H+ + Dianteisoheptadecanoylphosphatidylserine  (cytosol)
   Genes: (peg.842) or (peg.963)

104. anteisoheptadecanoyl-CDPdiacylglycerol:sn-glycerol-3-phosphate 3-phosphatidyltransferase (rxn10260), EC 2.7.8.5
   Glycerol-3-phosphate + CDP-1,2-dianteisoheptadecanoylglycerol <-> CMP + Dianteisoheptadecanoylphosphatidylglycerophosphate  (cytosol)
   Genes: (peg.1968) or (peg.3708)

105. anteisoheptadecanoyl-Phosphatidylglycerophosphate phosphohydrolase (rxn10266), EC 3.1.3.27
   H2O + Dianteisoheptadecanoylphosphatidylglycerophosphate -> Phosphate + H+ + Dianteisoheptadecanoylphosphatidylglycerol  (cytosol)
   Genes: peg.2581

106. anteisoheptadecanoyl-glycerol-3-phosphate O-acyltransferase (rxn10206), EC 2.3.1.15
   Glycerol-3-phosphate + fa12coa -> CoA + 1-anteisoheptadecanoyl-sn-glycerol 3-phosphate  (cytosol)
   Genes: peg.1901 and peg.2643

107. 12-methyl-tetra-decanoyl-ACP:[acyl-carrier-protein] transferase (rxn05451), EC 2.3.1.0
   CoA + 12-methyl-tetra-decanoyl-ACP <-> fa4coa + ACP  (cytosol)
   Genes: peg.3687

108. 15-methyl-hexa-decanoyl-ACP:[acyl-carrier-protein] transferase (rxn05454), EC 2.3.1.0
   CoA + 15-methyl-hexa-decanoyl-ACP <-> fa11coa + ACP  (cytosol)
   Genes: peg.3687

109. isoheptadecanoyl-1-acylglycerol-3-phosphate O-acyltransferase (rxn10214), EC 2.3.1.51
   fa11coa + 1-isoheptadecanoyl-sn-glycerol 3-phosphate -> CoA + 1,2-diisoheptadecanoyl-sn-glycerol 3-phosphate  (cytosol)
   Genes: peg.1130

110. isoheptadecanoyl-phosphatidate cytidylyltransferase (rxn10220), EC 2.7.7.41
   CTP + 1,2-diisoheptadecanoyl-sn-glycerol 3-phosphate <-> PPi + CDP-1,2-diisoheptadecanoylglycerol  (cytosol)
   Genes: peg.1946

111. isoheptadecanoyl-CDPdiacylglycerol:sn-glycerol-3-phosphate 3-phosphatidyltransferase (rxn10259), EC 2.7.8.5
   Glycerol-3-phosphate + CDP-1,2-diisoheptadecanoylglycerol <-> CMP + Diisoheptadecanoylphosphatidylglycerophosphate  (cytosol)
   Genes: (peg.1968) or (peg.3708)

112. isoheptadecanoyl-Phosphatidylglycerophosphate phosphohydrolase (rxn10265), EC 3.1.3.27
   H2O + Diisoheptadecanoylphosphatidylglycerophosphate -> Phosphate + H+ + Diisoheptadecanoylphosphatidylglycerol  (cytosol)
   Genes: peg.2581

113. isoheptadecanoyl-CDPdiacylglycerol-serine O-phosphatidyltransferase (rxn10226), EC 2.7.8.8
   L-Serine + CDP-1,2-diisoheptadecanoylglycerol -> CMP + H+ + Diisoheptadecanoylphosphatidylserine  (cytosol)
   Genes: (peg.842) or (peg.963)

114. isoheptadecanoyl-Diacylglycerol kinase (rxn10253), EC 2.7.1.107
   ATP + 1,2-Diisoheptadecanoyl-sn-glycerol <-> ADP + 1,2-diisoheptadecanoyl-sn-glycerol 3-phosphate  (cytosol)
   Genes: peg.1454

115. isoheptadecanoyl-glycerol-3-phosphate O-acyltransferase (rxn10205), EC 2.3.1.15
   Glycerol-3-phosphate + fa11coa -> CoA + 1-isoheptadecanoyl-sn-glycerol 3-phosphate  (cytosol)
   Genes: peg.1901 and peg.2643

116. stearyl-ACP:[acyl-carrier-protein] transferase (rxn05459), EC 2.3.1.3
   CoA + Octodecanoyl-ACP <-> strcoa + ACP  (cytosol)
   Genes: peg.3687

117. stearoyl-1-acylglycerol-3-phosphate O-acyltransferase (rxn10213), EC 2.3.1.51
   strcoa + 1-octadecanoyl-sn-glycerol 3-phosphate -> CoA + 1,2-dioctadecanoyl-sn-glycerol 3-phosphate  (cytosol)
   Genes: peg.1130

118. CDP-diacylglycerol synthetase (n-C18:0) (rxn08311), EC 2.7.7.41
   CTP + 1,2-dioctadecanoyl-sn-glycerol 3-phosphate <-> PPi + CDP-1,2-dioctadecanoylglycerol  (cytosol)
   Genes: peg.1946

119. Phosphatidylserine syntase (n-C18:0) (rxn09210), EC 2.7.8.8
   L-Serine + CDP-1,2-dioctadecanoylglycerol -> CMP + H+ + phosphatidylserine dioctadecanoyl  (cytosol)
   Genes: (peg.842) or (peg.963)

120. diacylglycerol kinase (n-C18:0) (rxn08299), EC 2.7.1.107
   ATP + 1,2-Diacyl-sn-glycerol dioctadecanoyl <-> ADP + 1,2-dioctadecanoyl-sn-glycerol 3-phosphate  (cytosol)
   Genes: peg.1454

121. stearoyl-glycerol-3-phosphate O-acyltransferase (rxn10204), EC 2.3.1.15
   Glycerol-3-phosphate + strcoa -> CoA + 1-octadecanoyl-sn-glycerol 3-phosphate  (cytosol)
   Genes: peg.1901 and peg.2643

122. 1-octadecanoyl-sn-glycerol 3-phosphate O-acyltransferase (n-C18:0) (rxn08088), EC 2.3.1.51
   Octadecanoyl-ACP + 1-octadecanoyl-sn-glycerol 3-phosphate -> ACP + 1,2-dioctadecanoyl-sn-glycerol 3-phosphate  (cytosol)
   Genes: peg.1130

123. Lysophospholipase L1 (2-acylglycerophosphotidate, n-C18:0) (periplasm) (rxn08801), EC 3.1.1.5
   H2O + 1-octadecanoyl-sn-glycerol 3-phosphate <-> H+ + Glycerol-3-phosphate + ocdca  (cytosol)
   Genes: (peg.131) or (peg.2392)